One subsystem of AGORA2 Peptoniphilus nov ERR2221395, a genome-scale metabolic model of Peptoniphilus nov ERR2221395, version 2.01: 3 reactions and 3 genes.
Reactions are grouped by the subsystem they have in other AGORA2 strains.

1. Coproporphyrinogen Oxidase (O2 Required), EC 1.3.3.3
   Coproporphyrinogen III + 2 H+ + O2 -> 2 CO2 + 2 H2O + Protoporphyrinogen IX  (cytoplasm)
   Genes: ERR2221395.contigs.RAST.CDS.637

2. Hydroxymethylbilane Synthase, EC 2.5.1.61, 4.3.1.8
   H2O + 4 Porphobilinogen -> Hydroxymethylbilane + 4 Ammonium  (cytoplasm)
   Genes: ERR2221395.contigs.RAST.CDS.1418

3. Uroporphyrinogen-Iii Synthase, EC 4.2.1.75
   Hydroxymethylbilane -> H2O + Uroporphyrinogen III  (cytoplasm)
   Genes: ERR2221395.contigs.RAST.CDS.1417

Genes: ERR2221395.contigs.RAST.CDS.637, ERR2221395.contigs.RAST.CDS.1418, ERR2221395.contigs.RAST.CDS.1417

Subsystem: Heme synthesis